Probable phospholipid-transporting ATPase IIA (gene ATP9A, UniProt O75110, HMDBP01220, locus 20q13.2); also called ATPase class II type 9A (part 4 of 22)

Organism: Homo sapiens

Associated metabolites
PC(P-16:0/20:4(8Z,11Z,14Z,17Z)); PC(P-16:0/20:5(5Z,8Z,11Z,14Z,17Z)); PC(P-16:0/22:0); PC(P-16:0/22:1(13Z)); PC(P-16:0/22:2(13Z,16Z)); PC(P-16:0/22:4(7Z,10Z,13Z,16Z)); PC(P-16:0/22:5(4Z,7Z,10Z,13Z,16Z)); PC(P-16:0/22:5(7Z,10Z,13Z,16Z,19Z)); PC(P-16:0/22:6(4Z,7Z,10Z,13Z,16Z,19Z)); PC(P-16:0/24:0); PC(P-16:0/24:1(15Z)); PC(P-16:0/P-16:0); PC(P-16:0/P-18:1(11Z)); PC(P-16:0/P-18:1(9Z)); PC(P-18:0/14:0); PC(P-18:0/14:1(9Z)); PC(P-18:0/15:0); PC(P-18:0/16:0); PC(P-18:0/16:1(9Z)); PC(P-18:0/18:0); PC(P-18:0/18:1(11Z)); PC(P-18:0/18:1(9Z)); PC(P-18:0/18:2(9Z,12Z)); PC(P-18:0/18:3(6Z,9Z,12Z)); PC(P-18:0/18:3(9Z,12Z,15Z)); PC(P-18:0/18:4(6Z,9Z,12Z,15Z)); PC(P-18:0/20:0); PC(P-18:0/20:1(11Z)); PC(P-18:0/20:2(11Z,14Z)); PC(P-18:0/20:3(5Z,8Z,11Z)); PC(P-18:0/20:3(8Z,11Z,14Z)); PC(P-18:0/20:4(5Z,8Z,11Z,14Z)); PC(P-18:0/20:4(8Z,11Z,14Z,17Z)); PC(P-18:0/20:5(5Z,8Z,11Z,14Z,17Z)); PC(P-18:0/22:0); PC(P-18:0/22:1(13Z)); PC(P-18:0/22:2(13Z,16Z)); PC(P-18:0/22:4(7Z,10Z,13Z,16Z)); PC(P-18:0/22:5(4Z,7Z,10Z,13Z,16Z)); PC(P-18:0/22:5(7Z,10Z,13Z,16Z,19Z)); PC(P-18:0/22:6(4Z,7Z,10Z,13Z,16Z,19Z)); PC(P-18:0/24:0); PC(P-18:0/24:1(15Z)); PC(P-18:0/P-18:1(11Z)); PC(P-18:0/P-18:1(9Z)); PC(P-18:1(11Z)/14:0); PC(P-18:1(11Z)/14:1(9Z)); PC(P-18:1(11Z)/15:0); PC(P-18:1(11Z)/16:0); PC(P-18:1(11Z)/16:1(9Z)); PC(P-18:1(11Z)/18:0); PC(P-18:1(11Z)/18:1(11Z)); PC(P-18:1(11Z)/18:1(9Z)); PC(P-18:1(11Z)/18:2(9Z,12Z)); PC(P-18:1(11Z)/18:3(6Z,9Z,12Z)); PC(P-18:1(11Z)/18:3(9Z,12Z,15Z)); PC(P-18:1(11Z)/18:4(6Z,9Z,12Z,15Z)); PC(P-18:1(11Z)/20:0); PC(P-18:1(11Z)/20:1(11Z)); PC(P-18:1(11Z)/20:2(11Z,14Z)); PC(P-18:1(11Z)/20:3(5Z,8Z,11Z)); PC(P-18:1(11Z)/20:3(8Z,11Z,14Z)); PC(P-18:1(11Z)/20:4(5Z,8Z,11Z,14Z)); PC(P-18:1(11Z)/20:4(8Z,11Z,14Z,17Z)); PC(P-18:1(11Z)/20:5(5Z,8Z,11Z,14Z,17Z)); PC(P-18:1(11Z)/22:0); PC(P-18:1(11Z)/22:1(13Z)); PC(P-18:1(11Z)/22:2(13Z,16Z)); PC(P-18:1(11Z)/22:4(7Z,10Z,13Z,16Z)); PC(P-18:1(11Z)/22:5(4Z,7Z,10Z,13Z,16Z)); PC(P-18:1(11Z)/22:5(7Z,10Z,13Z,16Z,19Z)); PC(P-18:1(11Z)/22:6(4Z,7Z,10Z,13Z,16Z,19Z)); PC(P-18:1(11Z)/24:0); PC(P-18:1(11Z)/24:1(15Z)); PC(P-18:1(11Z)/P-16:0); PC(P-18:1(11Z)/P-18:0); PC(P-18:1(11Z)/P-18:1(11Z)); PC(P-18:1(11Z)/P-18:1(9Z)); PC(P-18:1(9Z)/14:0); PC(P-18:1(9Z)/14:1(9Z)); PC(P-18:1(9Z)/15:0); PC(P-18:1(9Z)/16:0); PC(P-18:1(9Z)/16:1(9Z)); PC(P-18:1(9Z)/18:0); PC(P-18:1(9Z)/18:1(11Z)); PC(P-18:1(9Z)/18:1(9Z)); PC(P-18:1(9Z)/18:2(9Z,12Z)); PC(P-18:1(9Z)/18:3(6Z,9Z,12Z)); PC(P-18:1(9Z)/18:3(9Z,12Z,15Z)); PC(P-18:1(9Z)/18:4(6Z,9Z,12Z,15Z)); PC(P-18:1(9Z)/20:0); PC(P-18:1(9Z)/20:1(11Z)); PC(P-18:1(9Z)/20:2(11Z,14Z)); PC(P-18:1(9Z)/20:3(5Z,8Z,11Z)); PC(P-18:1(9Z)/20:3(8Z,11Z,14Z)); PC(P-18:1(9Z)/20:4(5Z,8Z,11Z,14Z)); PC(P-18:1(9Z)/20:4(8Z,11Z,14Z,17Z)); PC(P-18:1(9Z)/20:5(5Z,8Z,11Z,14Z,17Z)); PC(P-18:1(9Z)/22:0); PC(P-18:1(9Z)/22:1(13Z)); PC(P-18:1(9Z)/22:2(13Z,16Z)); PC(P-18:1(9Z)/22:4(7Z,10Z,13Z,16Z)); PC(P-18:1(9Z)/22:5(4Z,7Z,10Z,13Z,16Z)); PC(P-18:1(9Z)/22:5(7Z,10Z,13Z,16Z,19Z)); PC(P-18:1(9Z)/22:6(4Z,7Z,10Z,13Z,16Z,19Z)); PC(P-18:1(9Z)/24:0); PC(P-18:1(9Z)/24:1(15Z)); PC(P-18:1(9Z)/P-16:0); PC(P-18:1(9Z)/P-18:0); PC(P-18:1(9Z)/P-18:1(11Z)); PC(P-18:1(9Z)/P-18:1(9Z)); PE(P-16:0/14:0); PE(P-16:0/14:1(9Z)); PE(P-16:0/15:0); PE(P-16:0/16:0); PE(P-16:0/16:1(9Z)); PE(P-16:0/18:0); PEP-16:0/18:1(11Z)); PE(P-16:0/18:1(9Z)); PE(P-16:0/18:2(9Z,12Z)); PE(P-16:0/18:3(6Z,9Z,12Z)); PE(P-16:0/18:3(9Z,12Z,15Z)); PE(P-16:0/18:4(6Z,9Z,12Z,15Z)); PE(P-16:0/20:0); PE(P-16:0/20:1(11Z)); PE(P-16:0/20:2(11Z,14Z)); PE(P-16:0/20:3(5Z,8Z,11Z)); PE(P-16:0/20:3(8Z,11Z,14Z)); PE(P-16:0/20:4(5Z,8Z,11Z,14Z)); PE(P-16:0/20:4(8Z,11Z,14Z,17Z)); PE(P-16:0/20:5(5Z,8Z,11Z,14Z,17Z)); PE(P-16:0/22:0); PE(P-16:0/22:1(13Z)); PE(P-16:0/22:2(13Z,16Z)); PE(P-16:0/22:4(7Z,10Z,13Z,16Z)); PE(P-16:0/22:5(4Z,7Z,10Z,13Z,16Z)); PE(P-16:0/22:5(7Z,10Z,13Z,16Z,19Z)); PE(P-16:0/24:0); PE(P-16:0/24:1(15Z)); PE(P-18:0/14:0); PE(P-18:0/14:1(9Z)); PE(P-18:0/15:0); PE(P-18:0/16:0); PE(P-18:0/16:1(9Z)); PE(P-18:0/18:0); PE(P-18:0/18:1(11Z)); PE(P-18:0/18:1(9Z)); PE(P-18:0/18:2(9Z,12Z)); PE(P-18:0/18:3(6Z,9Z,12Z)); PE(P-18:0/18:3(9Z,12Z,15Z)); PE(P-18:0/18:4(6Z,9Z,12Z,15Z)); PE(P-18:0/20:0); PE(P-18:0/20:1(11Z)); PE(P-18:0/20:2(11Z,14Z)); PE(P-18:0/20:3(5Z,8Z,11Z)); PE(P-18:0/20:3(8Z,11Z,14Z)); PE(P-18:0/20:4(8Z,11Z,14Z,17Z)); PE(P-18:0/20:5(5Z,8Z,11Z,14Z,17Z)); PE(P-18:0/22:0); PE(P-18:0/22:1(13Z)); PE(P-18:0/22:2(13Z,16Z)); PE(P-18:0/22:4(7Z,10Z,13Z,16Z)); PE(P-18:0/22:5(4Z,7Z,10Z,13Z,16Z)); PE(P-18:0/22:5(7Z,10Z,13Z,16Z,19Z)); PE(P-18:0/22:6(4Z,7Z,10Z,13Z,16Z,19Z)); PE(P-18:0/24:0); PE(P-18:0/24:1(15Z)); PE(P-18:1(11Z)/14:0); PE(P-18:1(11Z)/14:1(9Z)); PE(P-18:1(11Z)/15:0); PE(P-18:1(11Z)/16:0); PE(P-18:1(11Z)/16:1(9Z)); PE(P-18:1(11Z)/18:0); PE(P-18:1(11Z)/18:1(11Z)); PE(P-18:1(11Z)/18:1(9Z)); PE(P-18:1(11Z)/18:2(9Z,12Z)); PE(P-18:1(11Z)/18:3(6Z,9Z,12Z)); PE(P-18:1(11Z)/18:3(9Z,12Z,15Z)); PE(P-18:1(11Z)/18:4(6Z,9Z,12Z,15Z)); PE(P-18:1(11Z)/20:0); PE(P-18:1(11Z)/20:1(11Z)); PE(P-18:1(11Z)/20:2(11Z,14Z)); PE(P-18:1(11Z)/20:3(5Z,8Z,11Z)); PE(P-18:1(11Z)/20:3(8Z,11Z,14Z)); PE(P-18:1(11Z)/20:4(5Z,8Z,11Z,14Z)); PE(P-18:1(11Z)/20:4(8Z,11Z,14Z,17Z)); PE(P-18:1(11Z)/20:5(5Z,8Z,11Z,14Z,17Z)); PE(P-18:1(11Z)/22:0); PE(P-18:1(11Z)/22:1(13Z)); PE(P-18:1(11Z)/22:2(13Z,16Z)); PE(P-18:1(11Z)/22:4(7Z,10Z,13Z,16Z)); PE(P-18:1(11Z)/22:5(4Z,7Z,10Z,13Z,16Z)); PE(P-18:1(11Z)/22:5(7Z,10Z,13Z,16Z,19Z)); PE(P-18:1(11Z)/22:6(4Z,7Z,10Z,13Z,16Z,19Z)); PE(P-18:1(11Z)/24:0); PE(P-18:1(11Z)/24:1(15Z)); PE(P-18:1(9Z)/14:0); PE(P-18:1(9Z)/14:1(9Z)); PE(P-18:1(9Z)/15:0); PE(P-18:1(9Z)/16:0); PE(P-18:1(9Z)/16:1(9Z)); PE(P-18:1(9Z)/18:0); PE(P-18:1(9Z)/18:1(11Z)); PE(P-18:1(9Z)/18:1(9Z)); PE(P-18:1(9Z)/18:2(9Z,12Z)); PE(P-18:1(9Z)/18:3(6Z,9Z,12Z)); PE(P-18:1(9Z)/18:3(9Z,12Z,15Z)); PE(P-18:1(9Z)/18:4(6Z,9Z,12Z,15Z)); PE(P-18:1(9Z)/20:0); PE(P-18:1(9Z)/20:1(11Z)); PE(P-18:1(9Z)/20:2(11Z,14Z)); PE(P-18:1(9Z)/20:3(5Z,8Z,11Z)); PE(P-18:1(9Z)/20:3(8Z,11Z,14Z)); PE(P-18:1(9Z)/20:4(5Z,8Z,11Z,14Z)); PE(P-18:1(9Z)/20:4(8Z,11Z,14Z,17Z)); PE(P-18:1(9Z)/20:5(5Z,8Z,11Z,14Z,17Z)); PE(P-18:1(9Z)/22:0); PE(P-18:1(9Z)/22:1(13Z)); PE(P-18:1(9Z)/22:2(13Z,16Z)); PE(P-18:1(9Z)/22:4(7Z,10Z,13Z,16Z)); PE(P-18:1(9Z)/22:5(4Z,7Z,10Z,13Z,16Z)); PE(P-18:1(9Z)/22:5(7Z,10Z,13Z,16Z,19Z)); PE(P-18:1(9Z)/22:6(4Z,7Z,10Z,13Z,16Z,19Z)); PE(P-18:1(9Z)/24:0); PE(P-18:1(9Z)/24:1(15Z)); Adenosine triphosphate; ADP; Phosphate; Water; LysoPE(P-16:0/0:0) (PMID 12486725); PE(O-16:0/18:1(9Z)) (PMID 12486725); PC(O-16:0/18:2(9Z,12Z)) (PMID 12486725); PE(P-18:0/20:4(5Z,8Z,11Z,14Z)) (PMID 12486725); PE(P-16:0/22:6(4Z,7Z,10Z,13Z,16Z,19Z)) (PMID 12486725); PC(18:1(9Z)e/2:0); PA(O-16:0/18:0); PA(P-16:0/18:2(9Z,12Z)); PA(O-20:4(5Z,8Z,11Z,14Z)/2:0); PC(O-14:0/16:0); PC(O-14:0/16:1(9Z)); PC(O-16:0/14:1(9Z)); PC(O-16:0/16:1(9Z)); PC(O-16:0/18:0); PC(O-16:0/20:0); PC(O-16:0/20:4(8Z,11Z,14Z,17Z)); PC(O-16:0/22:0); PC(O-16:0/22:6(4Z,7Z,10Z,13Z,16Z,19Z)); PC(O-16:1(9Z)/14:1(9Z)); PC(O-16:1(9Z)/16:1(9Z)); PC(O-16:1(9Z)/18:0); PC(O-16:1(9Z)/18:2(9Z,12Z)); PC(O-16:1(9Z)/20:0); PC(O-16:1(9Z)/20:4(8Z,11Z,14Z,17Z)); PC(O-16:1(9Z)/22:0); PC(O-18:0/18:0); PC(O-18:0/18:2(9Z,12Z)); PC(O-18:0/20:0); PC(O-18:0/20:4(8Z,11Z,14Z,17Z)); PC(O-18:0/22:0); PC(O-18:0/22:6(4Z,7Z,10Z,13Z,16Z,19Z)); PC(O-18:0/24:0); PC(O-18:1(11Z)/16:0); PC(O-18:1(11Z)/18:2(9Z,12Z)); PC(O-18:1(9Z)/16:0); PC(O-18:1(9Z)/18:0); PC(O-18:1(9Z)/18:1(11Z)); PC(O-18:1(9Z)/18:2(9Z,12Z)); PC(O-18:1(9Z)/20:0); PC(O-18:1(9Z)/20:1(11Z)); PC(O-18:1(9Z)/20:4(8Z,11Z,14Z,17Z)); PC(O-18:1(9Z)/22:0); PC(O-18:1(9Z)/24:0); PC(O-18:2(9Z,12Z)/18:2(9Z,12Z)); PC(O-18:2(9Z,12Z)/20:0); PC(O-18:2(9Z,12Z)/22:0); PC(O-18:2(9Z,12Z)/24:0); PC(O-20:0/18:3(6Z,9Z,12Z)); PC(O-20:0/18:3(9Z,12Z,15Z)); PC(O-20:0/20:0); PC(O-20:0/20:4(8Z,11Z,14Z,17Z)); PC(O-20:0/22:0); PC(O-20:1(11Z)/20:4(8Z,11Z,14Z,17Z)); PC(O-22:0/18:3(6Z,9Z,12Z)); PC(O-22:0/18:3(9Z,12Z,15Z)); PC(O-22:0/20:1(11Z)); PC(O-22:0/20:4(8Z,11Z,14Z,17Z)); PC(O-22:0/22:3(10Z,13Z,16Z)); PC(O-22:0/22:6(4Z,7Z,10Z,13Z,16Z,19Z)); PC(O-22:1(13Z)/20:4(8Z,11Z,14Z,17Z)); PC(O-22:1(13Z)/22:2(13Z,16Z)); PC(O-22:1(13Z)/22:3(10Z,13Z,16Z)); PC(O-22:2(13Z,16Z)/20:2(11Z,14Z)); PC(O-22:2(13Z,16Z)/22:2(13Z,16Z)); PC(O-22:2(13Z,16Z)/22:3(10Z,13Z,16Z)); PC(O-22:3(10Z,13Z,16Z)/22:3(10Z,13Z,16Z)); PC(O-24:0/18:3(6Z,9Z,12Z)); PC(O-24:0/18:3(9Z,12Z,15Z)); PC(O-24:0/20:4(8Z,11Z,14Z,17Z)); PC(14:0/18:1(12Z)-2OH(9,10)); PC(14:0/18:1(12Z)-O(9S,10R)); PC(14:0/18:1(9Z)-O(12,13)); PC(14:0/18:2(10E,12Z)+=O(9)); PC(14:0/18:2(9Z,11E)+=O(13)); PC(14:0/18:3(10,12,15)-OH(9)); PC(14:0/18:3(9,11,15)-OH(13)); PC(14:0/20:3(5Z,11Z,14Z)-O(8,9)); PC(14:0/20:3(5Z,8Z,11Z)-O(14R,15S)); PC(14:0/20:3(5Z,8Z,14Z)-O(11S,12R)); PC(14:0/20:3(6,8,11)-OH(5)); PC(14:0/20:3(8Z,11Z,14Z)-2OH(5,6)); PC(14:0/20:3(8Z,11Z,14Z)-O(5,6)); PC(14:0/20:4(5E,8Z,12Z,14Z)-OH(11R)); PC(14:0/20:4(5Z,7E,11Z,14Z)-OH(9)); PC(14:0/20:4(5Z,8Z,10E,14Z)-OH(12S)); PC(14:0/20:4(5Z,8Z,11Z,13E)+=O(15)); PC(14:0/20:4(5Z,8Z,11Z,13E)-OH(15S)); PC(14:0/20:4(5Z,8Z,11Z,14Z)-OH(16R)); PC(14:0/20:4(5Z,8Z,11Z,14Z)-OH(17)); PC(14:0/20:4(5Z,8Z,11Z,14Z)-OH(18R)); PC(14:0/20:4(5Z,8Z,11Z,14Z)-OH(19S)); PC(14:0/20:4(5Z,8Z,11Z,14Z)-OH(20)); PC(14:0/20:4(6E,8Z,11Z,13E)-2OH(5S,15S)); PC(14:0/20:4(6E,8Z,11Z,14Z)+=O(5)); PC(14:0/20:4(6E,8Z,11Z,14Z)-OH(5S)); PC(14:0/20:4(6Z,8E,10E,14Z)-2OH(5S,12R)); PC(14:0/20:4(7E,9E,11Z,13E)-3OH(5S,6R,15S)); PC(14:0/20:4(8Z,11Z,14Z,17Z)-2OH(5S,6R)); PC(14:0/20:5(5Z,8Z,10E,14Z,17Z)-OH(12)); PC(14:0/20:5(5Z,8Z,11Z,14Z,16E)-OH(18)); PC(14:0/20:5(5Z,8Z,11Z,14Z,16E)-OH(18R)); PC(14:0/20:5(6E,8Z,11Z,14Z,17Z)-OH(5)); PC(14:0/20:5(7Z,9Z,11E,13E,17Z)-3OH(5,6,15)); PC(14:0/22:5(4Z,7Z,10Z,13Z,19Z)-O(16,17)); PC(14:0/22:6(4Z,7Z,10Z,12E,16Z,19Z)-OH(14)); PC(14:0/22:6(4Z,7Z,10Z,13E,15E,19Z)-OH(17)); PC(14:0/22:6(4Z,7Z,11E,13Z,15E,19Z)-2OH(10S,17)); PC(14:0/22:6(4Z,8Z,10Z,13Z,16Z,19Z)-OH(7)); PC(14:0/22:6(5Z,7Z,10Z,13Z,16Z,19Z)-OH(4)); PC(14:0/22:6(5Z,8E,10Z,13Z,15E,19Z)-2OH(7S, 17S)); PC(14:0/5-iso PGF2VI); PC(14:0/6 keto-PGF1alpha); PC(14:0/LTE4); PC(14:0/PGD1); PC(14:0/PGD2); PC(14:0/PGE1); PC(14:0/PGE2); PC(14:0/PGF1alpha); PC(14:0/PGF2alpha); PC(14:0/PGJ2); PC(14:0/TXB2); PC(14:1(9Z)/18:1(12Z)-2OH(9,10)); PC(14:1(9Z)/18:1(12Z)-O(9S,10R)); PC(14:1(9Z)/18:1(9Z)-O(12,13)); PC(14:1(9Z)/18:2(10E,12Z)+=O(9)); PC(14:1(9Z)/18:2(9Z,11E)+=O(13)); PC(14:1(9Z)/18:3(10,12,15)-OH(9)); PC(14:1(9Z)/18:3(9,11,15)-OH(13)); PC(14:1(9Z)/20:3(5Z,11Z,14Z)-O(8,9)); PC(14:1(9Z)/20:3(5Z,8Z,11Z)-O(14R,15S)); PC(14:1(9Z)/20:3(5Z,8Z,14Z)-O(11S,12R)); PC(14:1(9Z)/20:3(6,8,11)-OH(5)); PC(14:1(9Z)/20:3(8Z,11Z,14Z)-2OH(5,6)); PC(14:1(9Z)/20:3(8Z,11Z,14Z)-O(5,6)); PC(14:1(9Z)/20:4(5E,8Z,12Z,14Z)-OH(11R)); PC(14:1(9Z)/20:4(5Z,7E,11Z,14Z)-OH(9)); PC(14:1(9Z)/20:4(5Z,8Z,10E,14Z)-OH(12S)); PC(14:1(9Z)/20:4(5Z,8Z,11Z,13E)+=O(15)); PC(14:1(9Z)/20:4(5Z,8Z,11Z,13E)-OH(15S)); PC(14:1(9Z)/20:4(5Z,8Z,11Z,14Z)-OH(16R)); PC(14:1(9Z)/20:4(5Z,8Z,11Z,14Z)-OH(17)); PC(14:1(9Z)/20:4(5Z,8Z,11Z,14Z)-OH(18R)); PC(14:1(9Z)/20:4(5Z,8Z,11Z,14Z)-OH(19S)); PC(14:1(9Z)/20:4(5Z,8Z,11Z,14Z)-OH(20)); PC(14:1(9Z)/20:4(6E,8Z,11Z,13E)-2OH(5S,15S)); PC(14:1(9Z)/20:4(6E,8Z,11Z,14Z)+=O(5)); PC(14:1(9Z)/20:4(6E,8Z,11Z,14Z)-OH(5S)); PC(14:1(9Z)/20:4(6Z,8E,10E,14Z)-2OH(5S,12R)); PC(14:1(9Z)/20:4(7E,9E,11Z,13E)-3OH(5S,6R,15S)); PC(14:1(9Z)/20:4(8Z,11Z,14Z,17Z)-2OH(5S,6R)); PC(14:1(9Z)/20:5(5Z,8Z,10E,14Z,17Z)-OH(12)); PC(14:1(9Z)/20:5(5Z,8Z,11Z,14Z,16E)-OH(18)); PC(14:1(9Z)/20:5(5Z,8Z,11Z,14Z,16E)-OH(18R)); PC(14:1(9Z)/20:5(6E,8Z,11Z,14Z,17Z)-OH(5)); PC(14:1(9Z)/20:5(7Z,9Z,11E,13E,17Z)-3OH(5,6,15)); PC(14:1(9Z)/22:5(4Z,7Z,10Z,13Z,19Z)-O(16,17)); PC(14:1(9Z)/22:6(4Z,7Z,10Z,12E,16Z,19Z)-OH(14)); PC(14:1(9Z)/22:6(4Z,7Z,10Z,13E,15E,19Z)-OH(17)); PC(14:1(9Z)/22:6(4Z,7Z,11E,13Z,15E,19Z)-2OH(10S,17)); PC(14:1(9Z)/22:6(4Z,8Z,10Z,13Z,16Z,19Z)-OH(7)); PC(14:1(9Z)/22:6(5Z,7Z,10Z,13Z,16Z,19Z)-OH(4)); PC(14:1(9Z)/22:6(5Z,8E,10Z,13Z,15E,19Z)-2OH(7S, 17S)); PC(14:1(9Z)/5-iso PGF2VI); PC(14:1(9Z)/6 keto-PGF1alpha); PC(14:1(9Z)/LTE4); PC(14:1(9Z)/PGD1); PC(14:1(9Z)/PGD2); PC(14:1(9Z)/PGE1); PC(14:1(9Z)/PGE2); PC(14:1(9Z)/PGF1alpha); PC(14:1(9Z)/PGF2alpha); PC(14:1(9Z)/PGJ2); PC(14:1(9Z)/TXB2); PC(15:0/18:1(12Z)-2OH(9,10)); PC(15:0/18:1(12Z)-O(9S,10R)); PC(15:0/18:1(9Z)-O(12,13)); PC(15:0/18:2(10E,12Z)+=O(9)); PC(15:0/18:2(9Z,11E)+=O(13)); PC(15:0/18:3(10,12,15)-OH(9)); PC(15:0/18:3(9,11,15)-OH(13)); PC(15:0/20:3(5Z,11Z,14Z)-O(8,9)); PC(15:0/20:3(5Z,8Z,11Z)-O(14R,15S)); PC(15:0/20:3(5Z,8Z,14Z)-O(11S,12R)); PC(15:0/20:3(6,8,11)-OH(5)); PC(15:0/20:3(8Z,11Z,14Z)-2OH(5,6)); PC(15:0/20:3(8Z,11Z,14Z)-O(5,6)); PC(15:0/20:4(5E,8Z,12Z,14Z)-OH(11R)); PC(15:0/20:4(5Z,7E,11Z,14Z)-OH(9)); PC(15:0/20:4(5Z,8Z,10E,14Z)-OH(12S)); PC(15:0/20:4(5Z,8Z,11Z,13E)+=O(15)); PC(15:0/20:4(5Z,8Z,11Z,13E)-OH(15S)); PC(15:0/20:4(5Z,8Z,11Z,14Z)-OH(16R)); PC(15:0/20:4(5Z,8Z,11Z,14Z)-OH(17)); PC(15:0/20:4(5Z,8Z,11Z,14Z)-OH(18R)); PC(15:0/20:4(5Z,8Z,11Z,14Z)-OH(19S)); PC(15:0/20:4(5Z,8Z,11Z,14Z)-OH(20)); PC(15:0/20:4(6E,8Z,11Z,13E)-2OH(5S,15S)); PC(15:0/20:4(6E,8Z,11Z,14Z)+=O(5)); PC(15:0/20:4(6E,8Z,11Z,14Z)-OH(5S)); PC(15:0/20:4(6Z,8E,10E,14Z)-2OH(5S,12R)); PC(15:0/20:4(7E,9E,11Z,13E)-3OH(5S,6R,15S)); PC(15:0/20:4(8Z,11Z,14Z,17Z)-2OH(5S,6R)); PC(15:0/20:5(5Z,8Z,10E,14Z,17Z)-OH(12)); PC(15:0/20:5(5Z,8Z,11Z,14Z,16E)-OH(18)); PC(15:0/20:5(5Z,8Z,11Z,14Z,16E)-OH(18R)); PC(15:0/20:5(6E,8Z,11Z,14Z,17Z)-OH(5)); PC(15:0/20:5(7Z,9Z,11E,13E,17Z)-3OH(5,6,15)); PC(15:0/22:5(4Z,7Z,10Z,13Z,19Z)-O(16,17)); PC(15:0/22:6(4Z,7Z,10Z,12E,16Z,19Z)-OH(14)); PC(15:0/22:6(4Z,7Z,10Z,13E,15E,19Z)-OH(17)); PC(15:0/22:6(4Z,7Z,11E,13Z,15E,19Z)-2OH(10S,17)); PC(15:0/22:6(4Z,8Z,10Z,13Z,16Z,19Z)-OH(7)); PC(15:0/22:6(5Z,7Z,10Z,13Z,16Z,19Z)-OH(4)); PC(15:0/22:6(5Z,8E,10Z,13Z,15E,19Z)-2OH(7S, 17S)); PC(15:0/5-iso PGF2VI); PC(15:0/6 keto-PGF1alpha); PC(15:0/LTE4); PC(15:0/PGD1); PC(15:0/PGD2); PC(15:0/PGE1); PC(15:0/PGE2); PC(15:0/PGF1alpha); PC(15:0/PGF2alpha); PC(15:0/PGJ2); PC(15:0/TXB2); PC(16:0/18:1(12Z)-2OH(9,10)); PC(16:0/18:1(12Z)-O(9S,10R)); PC(16:0/18:1(9Z)-O(12,13)); PC(16:0/18:2(10E,12Z)+=O(9)); PC(16:0/18:2(9Z,11E)+=O(13)); PC(16:0/18:3(10,12,15)-OH(9)); PC(16:0/18:3(9,11,15)-OH(13)); PC(16:0/19:0); PC(16:0/20:3(5Z,11Z,14Z)-O(8,9)); PC(16:0/20:3(5Z,8Z,11Z)-O(14R,15S)); PC(16:0/20:3(5Z,8Z,14Z)-O(11S,12R)); PC(16:0/20:3(6,8,11)-OH(5)); PC(16:0/20:3(8Z,11Z,14Z)-2OH(5,6)); PC(16:0/20:3(8Z,11Z,14Z)-O(5,6)); PC(16:0/20:4(5E,8Z,12Z,14Z)-OH(11R)); PC(16:0/20:4(5Z,7E,11Z,14Z)-OH(9)); PC(16:0/20:4(5Z,8Z,10E,14Z)-OH(12S)); PC(16:0/20:4(5Z,8Z,11Z,13E)+=O(15)); PC(16:0/20:4(5Z,8Z,11Z,13E)-OH(15S)); PC(16:0/20:4(5Z,8Z,11Z,14Z)-OH(16R)); PC(16:0/20:4(5Z,8Z,11Z,14Z)-OH(17)); PC(16:0/20:4(5Z,8Z,11Z,14Z)-OH(18R)); PC(16:0/20:4(5Z,8Z,11Z,14Z)-OH(19S)); PC(16:0/20:4(5Z,8Z,11Z,14Z)-OH(20)); PC(16:0/20:4(6E,8Z,11Z,13E)-2OH(5S,15S)); PC(16:0/20:4(6E,8Z,11Z,14Z)+=O(5)); PC(16:0/20:4(6E,8Z,11Z,14Z)-OH(5S)); PC(16:0/20:4(6Z,8E,10E,14Z)-2OH(5S,12R)); PC(16:0/20:4(7E,9E,11Z,13E)-3OH(5S,6R,15S)); PC(16:0/20:4(8Z,11Z,14Z,17Z)-2OH(5S,6R)); PC(16:0/20:5(5Z,8Z,10E,14Z,17Z)-OH(12)); PC(16:0/20:5(5Z,8Z,11Z,14Z,16E)-OH(18)); PC(16:0/20:5(5Z,8Z,11Z,14Z,16E)-OH(18R)); PC(16:0/20:5(6E,8Z,11Z,14Z,17Z)-OH(5)); PC(16:0/20:5(7Z,9Z,11E,13E,17Z)-3OH(5,6,15)); PC(16:0/22:5(4Z,7Z,10Z,13Z,19Z)-O(16,17)); PC(16:0/22:6(4Z,7Z,10Z,12E,16Z,19Z)-OH(14)); PC(16:0/22:6(4Z,7Z,10Z,13E,15E,19Z)-OH(17)); PC(16:0/22:6(4Z,7Z,11E,13Z,15E,19Z)-2OH(10S,17)); PC(16:0/22:6(4Z,8Z,10Z,13Z,16Z,19Z)-OH(7)); PC(16:0/22:6(5Z,7Z,10Z,13Z,16Z,19Z)-OH(4)); PC(16:0/22:6(5Z,8E,10Z,13Z,15E,19Z)-2OH(7S, 17S)); PC(16:0/5-iso PGF2VI); PC(16:0/6 keto-PGF1alpha); PC(16:0/LTE4); PC(16:0/PGD1); PC(16:0/PGD2); PC(16:0/PGE1); PC(16:0/PGE2); PC(16:0/PGF1alpha); PC(16:0/PGF2alpha); PC(16:0/PGJ2); PC(16:0/TXB2); PC(16:0p/22:6); PC(16:1(9E)/0:0); PC(16:1(9Z)/17:0); PC(16:1(9Z)/18:1(12Z)-2OH(9,10)); PC(16:1(9Z)/18:1(12Z)-O(9S,10R)); PC(16:1(9Z)/18:1(9Z)-O(12,13)); PC(16:1(9Z)/18:2(10E,12Z)+=O(9)); PC(16:1(9Z)/18:2(9Z,11E)+=O(13)); PC(16:1(9Z)/18:3(10,12,15)-OH(9)); PC(16:1(9Z)/18:3(9,11,15)-OH(13)); PC(16:1(9Z)/20:3(5Z,11Z,14Z)-O(8,9)); PC(16:1(9Z)/20:3(5Z,8Z,11Z)-O(14R,15S)); PC(16:1(9Z)/20:3(5Z,8Z,14Z)-O(11S,12R)); PC(16:1(9Z)/20:3(6,8,11)-OH(5)); PC(16:1(9Z)/20:3(8Z,11Z,14Z)-2OH(5,6)); PC(16:1(9Z)/20:3(8Z,11Z,14Z)-O(5,6)); PC(16:1(9Z)/20:4(5E,8Z,12Z,14Z)-OH(11R)); PC(16:1(9Z)/20:4(5Z,7E,11Z,14Z)-OH(9)); PC(16:1(9Z)/20:4(5Z,8Z,10E,14Z)-OH(12S)); PC(16:1(9Z)/20:4(5Z,8Z,11Z,13E)+=O(15)); PC(16:1(9Z)/20:4(5Z,8Z,11Z,13E)-OH(15S)); PC(16:1(9Z)/20:4(5Z,8Z,11Z,14Z)-OH(16R)); PC(16:1(9Z)/20:4(5Z,8Z,11Z,14Z)-OH(17)); PC(16:1(9Z)/20:4(5Z,8Z,11Z,14Z)-OH(18R)); PC(16:1(9Z)/20:4(5Z,8Z,11Z,14Z)-OH(19S)); PC(16:1(9Z)/20:4(5Z,8Z,11Z,14Z)-OH(20)); PC(16:1(9Z)/20:4(6E,8Z,11Z,13E)-2OH(5S,15S)); PC(16:1(9Z)/20:4(6E,8Z,11Z,14Z)+=O(5)); PC(16:1(9Z)/20:4(6E,8Z,11Z,14Z)-OH(5S)); PC(16:1(9Z)/20:4(6Z,8E,10E,14Z)-2OH(5S,12R)); PC(16:1(9Z)/20:4(7E,9E,11Z,13E)-3OH(5S,6R,15S)); PC(16:1(9Z)/20:4(8Z,11Z,14Z,17Z)-2OH(5S,6R)); PC(16:1(9Z)/20:5(5Z,8Z,10E,14Z,17Z)-OH(12)); PC(16:1(9Z)/20:5(5Z,8Z,11Z,14Z,16E)-OH(18)); PC(16:1(9Z)/20:5(5Z,8Z,11Z,14Z,16E)-OH(18R)); PC(16:1(9Z)/20:5(6E,8Z,11Z,14Z,17Z)-OH(5)); PC(16:1(9Z)/20:5(7Z,9Z,11E,13E,17Z)-3OH(5,6,15)); PC(16:1(9Z)/22:5(4Z,7Z,10Z,13Z,19Z)-O(16,17)); PC(16:1(9Z)/22:6(4Z,7Z,10Z,12E,16Z,19Z)-OH(14)); PC(16:1(9Z)/22:6(4Z,7Z,10Z,13E,15E,19Z)-OH(17)); PC(16:1(9Z)/22:6(4Z,7Z,11E,13Z,15E,19Z)-2OH(10S,17)); PC(16:1(9Z)/22:6(4Z,8Z,10Z,13Z,16Z,19Z)-OH(7)); PC(16:1(9Z)/22:6(5Z,7Z,10Z,13Z,16Z,19Z)-OH(4)); PC(16:1(9Z)/22:6(5Z,8E,10Z,13Z,15E,19Z)-2OH(7S, 17S)); PC(16:1(9Z)/5-iso PGF2VI); PC(16:1(9Z)/6 keto-PGF1alpha); PC(16:1(9Z)/LTE4); PC(16:1(9Z)/PGD1); PC(16:1(9Z)/PGD2); PC(16:1(9Z)/PGE1); PC(16:1(9Z)/PGE2); PC(16:1(9Z)/PGF1alpha); PC(16:1(9Z)/PGF2alpha); PC(16:1(9Z)/PGJ2); PC(16:1(9Z)/TXB2); PC(17:0/18:1(12Z)-2OH(9,10)); PC(17:0/18:1(12Z)-O(9S,10R)); PC(17:0/18:1(9Z)-O(12,13)); PC(17:0/18:2(10E,12Z)+=O(9)); PC(17:0/18:2(9Z,11E)+=O(13)); PC(17:0/18:3(10,12,15)-OH(9)); PC(17:0/18:3(9,11,15)-OH(13)); PC(17:0/20:3(5Z,11Z,14Z)-O(8,9)); PC(17:0/20:3(5Z,8Z,11Z)-O(14R,15S)); PC(17:0/20:3(5Z,8Z,14Z)-O(11S,12R)); PC(17:0/20:3(6,8,11)-OH(5)); PC(17:0/20:3(8Z,11Z,14Z)-2OH(5,6)); PC(17:0/20:3(8Z,11Z,14Z)-O(5,6)); PC(17:0/20:4(5E,8Z,12Z,14Z)-OH(11R)); PC(17:0/20:4(5Z,7E,11Z,14Z)-OH(9)); PC(17:0/20:4(5Z,8Z,10E,14Z)-OH(12S)); PC(17:0/20:4(5Z,8Z,11Z,13E)+=O(15)); PC(17:0/20:4(5Z,8Z,11Z,13E)-OH(15S)); PC(17:0/20:4(5Z,8Z,11Z,14Z)-OH(16R)); PC(17:0/20:4(5Z,8Z,11Z,14Z)-OH(17)); PC(17:0/20:4(5Z,8Z,11Z,14Z)-OH(18R)); PC(17:0/20:4(5Z,8Z,11Z,14Z)-OH(19S)); PC(17:0/20:4(5Z,8Z,11Z,14Z)-OH(20)); PC(17:0/20:4(6E,8Z,11Z,13E)-2OH(5S,15S)); PC(17:0/20:4(6E,8Z,11Z,14Z)+=O(5)); PC(17:0/20:4(6E,8Z,11Z,14Z)-OH(5S)); PC(17:0/20:4(6Z,8E,10E,14Z)-2OH(5S,12R)); PC(17:0/20:4(7E,9E,11Z,13E)-3OH(5S,6R,15S)); PC(17:0/20:4(8Z,11Z,14Z,17Z)-2OH(5S,6R)); PC(17:0/20:5(5Z,8Z,10E,14Z,17Z)-OH(12)); PC(17:0/20:5(5Z,8Z,11Z,14Z,16E)-OH(18)); PC(17:0/20:5(5Z,8Z,11Z,14Z,16E)-OH(18R)); PC(17:0/20:5(6E,8Z,11Z,14Z,17Z)-OH(5)); PC(17:0/20:5(7Z,9Z,11E,13E,17Z)-3OH(5,6,15)); PC(17:0/22:5(4Z,7Z,10Z,13Z,19Z)-O(16,17)); PC(17:0/22:6(4Z,7Z,10Z,12E,16Z,19Z)-OH(14)); PC(17:0/22:6(4Z,7Z,10Z,13E,15E,19Z)-OH(17)); PC(17:0/22:6(4Z,7Z,10Z,13Z,16Z,19Z)); PC(17:0/22:6(4Z,7Z,11E,13Z,15E,19Z)-2OH(10S,17)); PC(17:0/22:6(4Z,8Z,10Z,13Z,16Z,19Z)-OH(7)); PC(17:0/22:6(5Z,7Z,10Z,13Z,16Z,19Z)-OH(4)); PC(17:0/22:6(5Z,8E,10Z,13Z,15E,19Z)-2OH(7S, 17S)); PC(17:0/5-iso PGF2VI); PC(17:0/6 keto-PGF1alpha); PC(17:0/LTE4); PC(17:0/PGD1); PC(17:0/PGD2); PC(17:0/PGE1); PC(17:0/PGE2); PC(17:0/PGF1alpha); PC(17:0/PGF2alpha); PC(17:0/PGJ2); PC(17:0/TXB2); PC(17:2(9Z,12Z)/0:0); PC(17:2(9Z,12Z)/22:4(7Z,10Z,13Z,16Z)); PC(18:0/18:1(12Z)-2OH(9,10)); PC(18:0/18:1(12Z)-O(9S,10R)); PC(18:0/18:1(9Z)-O(12,13)); PC(18:0/18:2(10E,12Z)+=O(9)); PC(18:0/18:2(9Z,11E)+=O(13)); PC(18:0/18:3(10,12,15)-OH(9)); PC(18:0/18:3(9,11,15)-OH(13)); PC(18:0/20:3(5Z,11Z,14Z)-O(8,9)); PC(18:0/20:3(5Z,8Z,11Z)-O(14R,15S)); PC(18:0/20:3(5Z,8Z,14Z)-O(11S,12R)); PC(18:0/20:3(6,8,11)-OH(5)); PC(18:0/20:3(8Z,11Z,14Z)-2OH(5,6)); PC(18:0/20:3(8Z,11Z,14Z)-O(5,6)); PC(18:0/20:4(5E,8Z,12Z,14Z)-OH(11R)); PC(18:0/20:4(5Z,7E,11Z,14Z)-OH(9)); PC(18:0/20:4(5Z,8Z,10E,14Z)-OH(12S)); PC(18:0/20:4(5Z,8Z,11Z,13E)+=O(15)); PC(18:0/20:4(5Z,8Z,11Z,13E)-OH(15S)); PC(18:0/20:4(5Z,8Z,11Z,14Z)-OH(16R)); PC(18:0/20:4(5Z,8Z,11Z,14Z)-OH(17)); PC(18:0/20:4(5Z,8Z,11Z,14Z)-OH(18R)); PC(18:0/20:4(5Z,8Z,11Z,14Z)-OH(19S)); PC(18:0/20:4(5Z,8Z,11Z,14Z)-OH(20)); PC(18:0/20:4(6E,8Z,11Z,13E)-2OH(5S,15S)); PC(18:0/20:4(6E,8Z,11Z,14Z)+=O(5)); PC(18:0/20:4(6E,8Z,11Z,14Z)-OH(5S)); PC(18:0/20:4(6Z,8E,10E,14Z)-2OH(5S,12R)); PC(18:0/20:4(7E,9E,11Z,13E)-3OH(5S,6R,15S)); PC(18:0/20:4(8Z,11Z,14Z,17Z)-2OH(5S,6R)); PC(18:0/20:5(5Z,8Z,10E,14Z,17Z)-OH(12)); PC(18:0/20:5(5Z,8Z,11Z,14Z,16E)-OH(18)); PC(18:0/20:5(5Z,8Z,11Z,14Z,16E)-OH(18R)); PC(18:0/20:5(6E,8Z,11Z,14Z,17Z)-OH(5)); PC(18:0/20:5(7Z,9Z,11E,13E,17Z)-3OH(5,6,15)); PC(18:0/22:5(4Z,7Z,10Z,13Z,19Z)-O(16,17)); PC(18:0/22:6(4Z,7Z,10Z,12E,16Z,19Z)-OH(14)); PC(18:0/22:6(4Z,7Z,10Z,13E,15E,19Z)-OH(17)); PC(18:0/22:6(4Z,7Z,11E,13Z,15E,19Z)-2OH(10S,17)); PC(18:0/22:6(4Z,8Z,10Z,13Z,16Z,19Z)-OH(7)); PC(18:0/22:6(5Z,7Z,10Z,13Z,16Z,19Z)-OH(4)); PC(18:0/22:6(5Z,8E,10Z,13Z,15E,19Z)-2OH(7S, 17S)); PC(18:0/5-iso PGF2VI); PC(18:0/6 keto-PGF1alpha); PC(18:0/LTE4); PC(18:0/PGD1); PC(18:0/PGD2); PC(18:0/PGE1); PC(18:0/PGE2); PC(18:0/PGF1alpha); PC(18:0/PGF2alpha); PC(18:0/PGJ2); PC(18:0/TXB2); PC(18:1(11Z)/18:1(12Z)-2OH(9,10)); PC(18:1(11Z)/18:1(12Z)-O(9S,10R)); PC(18:1(11Z)/18:1(9Z)-O(12,13)); PC(18:1(11Z)/18:2(10E,12Z)+=O(9)); PC(18:1(11Z)/18:2(9Z,11E)+=O(13)); PC(18:1(11Z)/18:3(10,12,15)-OH(9)); PC(18:1(11Z)/18:3(9,11,15)-OH(13)); PC(18:1(11Z)/20:3(5Z,11Z,14Z)-O(8,9)); PC(18:1(11Z)/20:3(5Z,8Z,11Z)-O(14R,15S)); PC(18:1(11Z)/20:3(5Z,8Z,14Z)-O(11S,12R)); PC(18:1(11Z)/20:3(6,8,11)-OH(5)); PC(18:1(11Z)/20:3(8Z,11Z,14Z)-2OH(5,6)); PC(18:1(11Z)/20:3(8Z,11Z,14Z)-O(5,6)); PC(18:1(11Z)/20:4(5E,8Z,12Z,14Z)-OH(11R)); PC(18:1(11Z)/20:4(5Z,7E,11Z,14Z)-OH(9)); PC(18:1(11Z)/20:4(5Z,8Z,10E,14Z)-OH(12S)); PC(18:1(11Z)/20:4(5Z,8Z,11Z,13E)+=O(15)); PC(18:1(11Z)/20:4(5Z,8Z,11Z,13E)-OH(15S)); PC(18:1(11Z)/20:4(5Z,8Z,11Z,14Z)-OH(16R)); PC(18:1(11Z)/20:4(5Z,8Z,11Z,14Z)-OH(17)); PC(18:1(11Z)/20:4(5Z,8Z,11Z,14Z)-OH(18R)); PC(18:1(11Z)/20:4(5Z,8Z,11Z,14Z)-OH(19S)); PC(18:1(11Z)/20:4(5Z,8Z,11Z,14Z)-OH(20)); PC(18:1(11Z)/20:4(6E,8Z,11Z,13E)-2OH(5S,15S)); PC(18:1(11Z)/20:4(6E,8Z,11Z,14Z)+=O(5)); PC(18:1(11Z)/20:4(6E,8Z,11Z,14Z)-OH(5S)); PC(18:1(11Z)/20:4(6Z,8E,10E,14Z)-2OH(5S,12R)); PC(18:1(11Z)/20:4(7E,9E,11Z,13E)-3OH(5S,6R,15S)); PC(18:1(11Z)/20:4(8Z,11Z,14Z,17Z)-2OH(5S,6R)); PC(18:1(11Z)/20:5(5Z,8Z,10E,14Z,17Z)-OH(12)); PC(18:1(11Z)/20:5(5Z,8Z,11Z,14Z,16E)-OH(18)); PC(18:1(11Z)/20:5(5Z,8Z,11Z,14Z,16E)-OH(18R)); PC(18:1(11Z)/20:5(6E,8Z,11Z,14Z,17Z)-OH(5)); PC(18:1(11Z)/20:5(7Z,9Z,11E,13E,17Z)-3OH(5,6,15)); PC(18:1(11Z)/22:5(4Z,7Z,10Z,13Z,19Z)-O(16,17)); PC(18:1(11Z)/22:6(4Z,7Z,10Z,12E,16Z,19Z)-OH(14)); PC(18:1(11Z)/22:6(4Z,7Z,10Z,13E,15E,19Z)-OH(17)); PC(18:1(11Z)/22:6(4Z,7Z,11E,13Z,15E,19Z)-2OH(10S,17)); PC(18:1(11Z)/22:6(4Z,8Z,10Z,13Z,16Z,19Z)-OH(7)); PC(18:1(11Z)/22:6(5Z,7Z,10Z,13Z,16Z,19Z)-OH(4)); PC(18:1(11Z)/22:6(5Z,8E,10Z,13Z,15E,19Z)-2OH(7S, 17S)); PC(18:1(11Z)/5-iso PGF2VI); PC(18:1(11Z)/6 keto-PGF1alpha); PC(18:1(11Z)/LTE4); PC(18:1(11Z)/PGD1); PC(18:1(11Z)/PGD2); PC(18:1(11Z)/PGE1); PC(18:1(11Z)/PGE2); PC(18:1(11Z)/PGF1alpha); PC(18:1(11Z)/PGF2alpha); PC(18:1(11Z)/PGJ2)